# Galactose Degradation/Leloir Pathway (SMP0428442)

Organism: Prevotella bryantii B14
Category: Metabolite Pathway / Metabolic
Propagated by homology from SMP0000903

## Description
The degradation of galactose, also known as Leloir pathway, requires 3 main enzymes once Beta-D-galactose has been converted to galactose through an Aldose-1-epimerase. These are: galactokinase , galactose-1-phosphate uridylyltransferase and UDP-glucose 4-epimerase. Beta-D-galactose can be uptaken from the environment through a galactose proton symporter. It can also be produced by lactose degradation involving a lactose permease to uptake lactose from the environment and a beta-galactosidase to turn lactose into Beta-D-galactose. Galactose is degraded through the following process: Beta-D-galactose is introduced into the cytoplasm through a galactose proton symporter, or it can be synthesized from an alpha lactose that is introduced into the cytoplasm through a lactose permease. Alpha lactose interacts with water through a beta-galactosidase resulting in a beta-D-glucose and beta-D-galactose. Beta-D-galactose is isomerized into D-galactose. D-Galactose undergoes phosphorylation through a galactokinase, hence producing galactose 1 phosphate. On the other side of the pathway, a gluose-1-phosphate (product of the interaction of alpha-D-glucose 6-phosphate with a phosphoglucomutase resulting in a alpha-D-glucose-1-phosphate, an isomer of Glucose 1-phosphate, or an isomer of Beta-D-glucose 1-phosphate) interacts with UTP and a hydrogen ion in order to produce a uridine diphosphate glucose. This is followed by the interaction of galactose-1-phosphate with an established amount of uridine diphosphate glucose through a galactose-1-phosphate uridylyltransferase, which in turn output a glucose-1-phosphate and a uridine diphosphate galactose. The glucose -1-phosphate is transformed into a uridine diphosphate glucose through UTP--glucose-1-phosphate uridylyltransferase. The product, uridine diphosphate glucose, can undergo a reversible reaction in which it can be turned into uridine diphosphategalactose through an UDP-glucose 4-epimerase, and so the cycle can keep going as long as more lactose or galactose is imported into the cell.